Path2Models BMID000000140998: Valine, leucine and isoleucine degradation
Organism: Borrelia turicatae (strain 91E135)
3 reactions and 2 genes.
The model assigns no subsystems; reactions are grouped by the KEGG pathway of their KEGG reaction, so a group may be only a fragment of its pathway. Arrows are two-way because the pipeline did not curate directions.

- CoA + acetoacetyl-CoA(4-) <=> 2 acetyl-CoA(4-) in the intracellular. Acetyl-CoA:acetyl-CoA C-acetyltransferase (EC 2.3.1.16, 2.3.1.9), encoded by BT0109.
- H(+) + CoA + (3S)-3-hydroxy-3-methylglutaryl-CoA(5-) <=> acetoacetyl-CoA(4-) + H2O + acetyl-CoA(4-) in the intracellular. acetyl-CoA:acetoacetyl-CoA C-acetyltransferase (thioester-hydrolysing, carboxymethyl-forming) (EC 2.3.3.10, 4.1.3.5), encoded by BT0683.
- acetoacetate + acetyl-CoA(4-) <=> (3S)-3-hydroxy-3-methylglutaryl-CoA(5-) in the intracellular. (S)-3-hydroxy-3-methylglutaryl-CoA acetoacetate-lyase (acetyl-CoA-forming) (EC 4.1.3.4), no gene assigned.